AGORA2 Salmonella enterica subsp enterica serovar Schwarzengrund str SL480: Methane metabolism
Organism: Salmonella enterica subsp enterica serovar Schwarzengrund str SL480
5 reactions and 5 genes.

reaction | equation | compartment | EC | gene rule | PMID
6P3HXI: 6-phospho-3-hexuloisomerase | D-arabino-6-Phospho-hex-3-ulose <=> D-Fructose 6-phosphate | cytosol | 5.3.1.27 | SESB_RS03135 or WP_001149561.1 | -
FALDGAT: alpha,beta-Dihydroxyethyl-TPP:formaldehyde glycolaldehydetransferase | alpha,beta-Dihydroxyethyl-ThDP + formaldehyde <=> glycerone + proton + Thiamine diphosphate | cytosol | - | WP_001530679.1 | -
X5PGAT: D-Xylulose-5-phosphate:formaldehyde glycolaldehydetransferase | formaldehyde + D-xylulose 5-phosphate(2-) <=> glycerone + Glyceraldehyde 3-phosphate | cytosol | - | WP_001530679.1 | -
FALDH2: formaldehyde dehydrogenase | hydroxymethylglutathione + Nicotinamide adenine dinucleotide <=> S-formylglutathionate(1-) + proton + Nicotinamide adenine dinucleotide - reduced | cytosol | 1.1.1, 1.1.1.284 | SESB_RS05165 | -
SHMGTyOX: S-(hydroxymethyl)glutathione:NADP+ oxidoreductase | S-(hydroxymethyl)glutathione(1-) + Nicotinamide adenine dinucleotide phosphate <=> S-formylglutathionate(1-) + proton + Nicotinamide adenine dinucleotide phosphate - reduced | cytosol | 1.1.1.284 | WP_000646115.1 or SESB_RS05165 | -